agita_genomic (mishakula-group/Dechloromonas_agitata_GSM): 3,4,6-trichlorocatechol degradation
Organism: an organism or community that the file does not name
4 reactions and 1 gene.

1. 4-Carboxymethylenebut-2-en-4-olide lactonohydrolase, EC 3.1.1.45
   H2O-c0 + 4-Carboxymethylenebut-2-en-4-olide → H+-c0 + Maleylacetate  (cytosol)
   Genes: NZ_KI912532_1_667657_666794
   KEGG R03893; MetaNetX MNXR108508

2. 5-fluoromuconolactone lactonohydrolase, EC 3.1.1.45
   H2O-c0 + 5-Fluoromuconolactone ⇌ 2 H+-c0 + Maleylacetate + F-  (cytosol)
   Genes: NZ_KI912532_1_667657_666794
   KEGG R08120; MetaNetX MNXR111699

3. 4-fluoromuconolactone lactonohydrolase, EC 3.1.1.45
   H2O-c0 + 4-Fluoromuconolactone ⇌ 2 H+-c0 + Maleylacetate + F-  (cytosol)
   Genes: NZ_KI912532_1_667657_666794
   KEGG R08121; MetaNetX MNXR111700

4. 4-carboxymethylenebut-2-en-4-olide lactonohydrolase, EC 3.1.1.45
   H2O-c0 + trans-4-Carboxymethylenebut-2-en-4-olide → H+-c0 + Maleylacetate  (cytosol)
   Genes: NZ_KI912532_1_667657_666794
   KEGG R06838; MetaNetX MNXR110582